AGORA2 Salmonella enterica subsp enterica serovar Enteritidis str 629164 37: CoA synthesis
Organism: Salmonella enterica subsp enterica serovar Enteritidis str 629164 37
12 reactions and 11 genes.

reaction | equation | compartment | EC | gene rule | PMID
MOHMT: 3-methyl-2-oxobutanoate hydroxymethyltransferase | 3-methyl-2-oxobutanoate + H2O + 5,10-Methylenetetrahydrofolate => 2-Dehydropantoate + 5,6,7,8-Tetrahydrofolate | cytosol | 2.1.2.11 | 910417.3.2241.peg | -
DPR: 2-dehydropantoate 2-reductase | 2-Dehydropantoate + H+ + NADPH => NADP+ + (R)-Pantoate | cytosol | 1.1.1.169 | 910417.3.1652.peg or 910417.3.42.peg | -
PANTS: pantothenate synthase | beta-alanine + ATP + (R)-Pantoate => AMP + H+ + (R)-Pantothenate + Diphosphate | cytosol | 6.3.2.1 | 910417.3.2240.peg | -
PNTK: Pantothenate Kinase | ATP + (R)-Pantothenate => D-4-Phosphopantothenate + ADP + H+ | cytosol | 2.7.1.33 | 910417.3.110_7.peg | -
PPNCL3: Phosphopantothenate-Cysteine Ligase | D-4-Phosphopantothenate + ATP + L-cysteine => N-((R)-4-Phosphopantothenoyl)-L-cysteine + AMP + H+ + Diphosphate | cytosol | 6.3.2.-, 6.3.2.5 | SEEE6437_RS42195 | -
PPCDC: Phosphopantothenoylcysteine Decarboxylase | N-((R)-4-Phosphopantothenoyl)-L-cysteine + H+ => CO2 + Pantetheine 4-phosphate | cytosol | 4.1.1.36 | 910417.3.3875.peg | -
PTPAT: Phosphopantetheine Adenylyltransferase (Ec 2.7.7.3) | ATP + H+ + Pantetheine 4-phosphate => Dephospho-CoA + Diphosphate | cytosol | - | 910417.3.3870_15.peg | -
DPCOAK: Dephospho Coenzyme A Kinase | ATP + Dephospho-CoA => ADP + CoA + H+ | cytosol | 2.7.1.24 | 910417.3.2194_12.peg | -
r0578: ATP:Pantothenate 4-Phosphotransferase | ATP + pantetheine <=> ADP + H+ + Pantetheine 4-phosphate | cytosol | 2.7.1.33 | 910417.3.110_7.peg | -
r0671: (R)-4-Phosphopantothenate:L-Cysteine Ligase Ec:6.3.2.5 | D-4-Phosphopantothenate + CTP + L-cysteine => N-((R)-4-Phosphopantothenoyl)-L-cysteine + CMP + H+ + Diphosphate | cytosol | 6.3.2.5 | 910417.3.3875.peg | -
ACPS1: acyl-carrier protein synthase | apoprotein + CoA => acyl carrier protein + H+ + adenosine 3,5-bismonophosphate(4-) | cytosol | 2.7.8.7 | SEEE6437_RS24240 | -
ACPpds: [acyl-carrier-protein] phosphodiesterase | acyl carrier protein + H2O => apoprotein + H+ + Pantetheine 4-phosphate | cytosol | 3.1.4.14 | SEEE6437_RS31640 | -